AGORA 1.03 Corynebacterium ureicelerivorans: Lysine metabolism
Organism: Corynebacterium ureicelerivorans
10 reactions and 10 genes.

1. Lysine biosynthesis AAA pathway 2/AcetylCoA to Lysine (ACCOALYS2)
   N2-Acetyl-L-aminoadipyl-delta-phosphate + NADPH -> N2-Acetyl-L-aminoadipate semialdehyde + NADP+ + phosphate  (cytosol)
   Genes: g.244935.CDS.584

2. N-acetyl-L,L-diaminopimelate deacetylase (DAPDA), EC 3.5.1.47
   H2O + N6-Acetyl-LL-2,6-diaminoheptanedioate <-> LL-2,6-Diaminoheptanedioate + acetate  (cytosol)
   Genes: g.244935.CDS.1042 or g.244935.CDS.538 or g.244935.CDS.153

3. L,L-diaminopimelate aminotransferase (26DAPLLAT)
   LL-2,6-Diaminoheptanedioate + 2-Oxoglutarate <-> L-glutamate(1-) + H2O + H+ + 2,3,4,5-Tetrahydrodipicolinate  (cytosol)

4. succinyldiaminopimelate transaminase (SDPTA), EC 2.6.1.17
   2-Oxoglutarate + N-Succinyl-LL-2,6-diaminoheptanedioate <-> L-glutamate(1-) + N-Succinyl-2-L-amino-6-oxoheptanedioate  (cytosol)
   Genes: g.244935.CDS.248

5. Dihydrodipicolinate reductase (NADPH), reversible (DHDPRyr)
   2,3-Dihydrodipicolinate + H+ + NADPH <-> NADP+ + 2,3,4,5-Tetrahydrodipicolinate  (cytosol)

6. tetrahydrodipicolinate succinylase (THDPS), EC 2.3.1.117
   H2O + Succinyl-CoA + 2,3,4,5-Tetrahydrodipicolinate -> CoA + N-Succinyl-2-L-amino-6-oxoheptanedioate  (cytosol)
   Genes: g.244935.CDS.639 or g.244935.CDS.639

7. diaminopimelate epimerase (DAPE), EC 5.1.1.7
   LL-2,6-Diaminoheptanedioate <-> meso-2,6-Diaminoheptanedioate  (cytosol)
   Genes: g.244935.CDS.1897

8. diaminopimelate decarboxylase (DAPDC), EC 4.1.1.20
   meso-2,6-Diaminoheptanedioate + H+ -> CO2 + L-lysinium(1+)  (cytosol)
   Genes: g.244935.CDS.733 or g.244935.CDS.1026

9. L-2-Amino-6-oxopimelate conversion to 2,3,4,5-Tetrahydrodipicolinate (spontaneous) (L2A6ODs)
   L-2-Amino-6-oxopimelate -> H2O + H+ + 2,3,4,5-Tetrahydrodipicolinate  (cytosol)
   Genes: unknown gene

10. succinyl-diaminopimelate desuccinylase (SDPDS), EC 3.5.1.18
   H2O + N-Succinyl-LL-2,6-diaminoheptanedioate -> LL-2,6-Diaminoheptanedioate + Succinate  (cytosol)
   Genes: g.244935.CDS.631

Genes: g.244935.CDS.584, g.244935.CDS.1042, g.244935.CDS.538, g.244935.CDS.153, g.244935.CDS.733, g.244935.CDS.1026, g.244935.CDS.1897, g.244935.CDS.631, g.244935.CDS.248, g.244935.CDS.639